# Cardiolipin Biosynthesis CL(14:1(11Z)/15:1(11Z)/16:1(9Z)/23:1(11Z)) (PW009851)

Organism: Saccharomyces cerevisiae S288C
Source: YMDB

## Proteins
Probable 1-acyl-sn-glycerol-3-phosphate acyltransferase (SLC1, YDL052C, P33333); Glycerol-3-phosphate O-acyltransferase 1 (GPT1, YBL011W, P32784); Glycerol-3-phosphate O-acyltransferase 2 (GPT2, YKR067W, P36148); Lysophospholipid acyltransferase (ALE1, YOR175C, Q08548); CDP-diacylglycerol--glycerol-3-phosphate 3-phosphatidyltransferase (PGS1, YCL004W, P25578); Phosphatidate cytidylyltransferase (CDS1, YBR029C, P38221); Cardiolipin synthase (CRD1, YDL142C, Q07560); Lipase 5 (TGL5, YOR081C, Q12043); Lipase 4 (TGL4, YKR089C, P36165); Phosphatidylglycerophosphatase GEP4, mitochondrial (GEP4, YHR100C, P38812); Taz1p (N1NWI7); Cld1p (N1P9W4); Mitochondrial distribution and morphology protein 35 (MDM35, YKL053C-A, O60200); Mitochondrial distribution and morphology protein 10 (MDM10, YAL010C, P18409); Maintenance of mitochondrial morphology protein 1 (MMM1, YLL006W, P41800); Mitochondrial distribution and morphology protein 34 (MDM34, YGL219C, P53083); Phosphatidate cytidylyltransferase, mitochondrial (TAM41, YGR046W, P53230); Protein UPS1, mitochondrial (UPS1, YLR193C, Q05776); Lysophosphatidic acid:oleoyl-CoA acyltransferase 1 (LOA1, YPR139C, Q06508); Mitochondrial distribution and morphology protein 12 (MDM12, YOL009C, Q92328)

## Metabolites
Coenzyme A; Glycerol 3-phosphate; Pyrophosphate; LPA(16:0/0:0); Cytidine triphosphate; Palmityl-CoA; Dihydroxyacetone phosphate; Cytidine monophosphate; NADPH; NADP; hexadec-2-enoyl-CoA; palmitoyl-CoA; hydron; water; phosphate; PA(16:0/16:1(9Z)); CL(14:1(11Z)/15:1(11Z)/16:1(9Z)/23:1(11Z)); 1-MLCL(0:0/16:0/16:0/16:0); 2-MLCL(16:0/16:0/16:0/0:0); CDP-DG(14:1(11Z)/15:1(11Z)); CDP-DG(16:1(9Z)/23:1(11Z)); PA(14:1(11Z)/15:1(11Z)); PGP(16:0/16:0); PG(16:0/16:0); Glycerone phosphate

## Reactions of these enzymes among the pathway's metabolites
1. PA(14:1(11Z)/15:1(11Z)) + Hydrogen Ion + Cytidine triphosphate => Pyrophosphate + CDP-DG(14:1(11Z)/15:1(11Z)); enzyme: Phosphatidate cytidylyltransferase (CDS1), Phosphatidate cytidylyltransferase, mitochondrial (TAM41)
2. CDP-DG(14:1(11Z)/15:1(11Z)) + Glycerol 3-phosphate => PGP(16:0/16:0) + Hydrogen Ion + Cytidine monophosphate; enzyme: CDP-diacylglycerol--glycerol-3-phosphate 3-phosphatidyltransferase (PGS1)
3. PGP(16:0/16:0) + water => phosphate + PG(16:0/16:0); enzyme: Phosphatidylglycerophosphatase GEP4, mitochondrial (GEP4)
4. PG(16:0/16:0) + CDP-DG(16:1(9Z)/23:1(11Z)) => Cytidine monophosphate + Hydrogen Ion + CL(14:1(11Z)/15:1(11Z)/16:1(9Z)/23:1(11Z)); enzyme: Cardiolipin synthase (CRD1)
5. CL(14:1(11Z)/15:1(11Z)/16:1(9Z)/23:1(11Z)) => 1-MLCL(0:0/16:0/16:0/16:0); enzyme: Cld1p (N1P9W4)
6. 2-MLCL(16:0/16:0/16:0/0:0) => CL(14:1(11Z)/15:1(11Z)/16:1(9Z)/23:1(11Z)); enzyme: Taz1p (N1NWI7)